Limonene and pinene degradation in Coxiella burnetii (strain CbuG_Q212)
Subsystem of Path2Models BMID000000141227, a genome-scale metabolic model of Coxiella burnetii (strain CbuG_Q212). It holds 2 reactions and 1 gene.
The model assigns no subsystems; reactions are grouped by the KEGG pathway of their KEGG reaction, so a group may be only a fragment of its pathway. Arrows are two-way because the pipeline did not curate directions.

reaction | equation | compartment | EC | gene rule | PMID
trans-2-Methyl-5-isopropylhexa-2,5-dienoyl-CoA hydro-lyase | 3-Hydroxy-2,6-dimethyl-5-methylene-heptanoyl-CoA ⇌ trans-2-Methyl-5-isopropylhexa-2,5-dienoyl-CoA + H2O | intracellular | 4.2.1.17 | CbuG_1422 | -
cis-2-Methyl-5-isopropylhexa-2,5-dienoyl-CoA hydro-lyase | 3-Hydroxy-2,6-dimethyl-5-methylene-heptanoyl-CoA ⇌ cis-2-Methyl-5-isopropylhexa-2,5-dienoyl-CoA + H2O | intracellular | 4.2.1.17 | CbuG_1422 | -